SRR9220450.asm1 (Gibbons-Lab/2021_microbiome_course_data): Glutathione metabolism
Organism: an organism or community that the file does not name
3 reactions and 4 genes.
The model file names no subsystems; reactions are grouped by the subsystem or pathway that their identifiers have in BiGG, VMH, KEGG or MetaCyc, so a group may be only a fragment of its pathway.

reaction | equation | compartment | EC | gene rule | PMID
Glutathione peroxidase | 2 Reduced glutathione + Hydrogen peroxide → Oxidized glutathione + 2 H2O | extracellular space | 1.11.1.9 | k141_60_259 | -
Glutathione peridoxase | 2 Reduced glutathione + Hydrogen peroxide → Oxidized glutathione + 2 H2O | cytosol | 1.11.1.9 | k141_41_26 or k141_60_259 or k141_60_315 | -
Glutathione hydralase (periplasmic) | Reduced glutathione + H2O → Cys Gly + L-Glutamate | cytosol | 3.4.19.13 | k141_26_89 | -

Genes: k141_60_259, k141_41_26, k141_60_315, k141_26_89